bin10.mdl (vicru93/Community-scale-metabolic-modelling-in-AD): Nicotinate and nicotinamide metabolism
Organism: an organism or community that the file does not name
13 reactions and 16 genes.
The model file names no subsystems; reactions are grouped by the subsystem or pathway that their identifiers have in BiGG, VMH, KEGG or MetaCyc, so a group may be only a fragment of its pathway.

reaction | equation | compartment | EC | gene rule | PMID
Nicotinamide-D-ribonucleotide amidohydrolase | H2O + Nicotinamide ribonucleotide <-> NH3 + Nicotinate ribonucleotide | cytosol | 3.5.1.42 | bin10.fa_assembly.RAST.CDS.1462 | -
ATP:nicotinamide-nucleotide adenylyltransferase | ATP + Nicotinate ribonucleotide <-> PPi + Deamido-NAD | cytosol | 2.7.7.18, 2.7.7.1 | bin10.fa_assembly.RAST.CDS.168_mRNA and bin10.fa_assembly.RAST.CDS.168 | -
Deamido-NAD+:L-glutamine amido-ligase (AMP-forming) | H2O + ATP + L-Glutamine + Deamido-NAD -> NAD + PPi + AMP + L-Glutamate + 2 H+ | cytosol | 6.3.5.1 | bin10.fa_assembly.RAST.CDS.735 | -
deamido-NAD+:ammonia ligase (AMP-forming) | ATP + NH3 + Deamido-NAD -> NAD + PPi + AMP + 2 H+ | cytosol | 6.3.5.1, 6.3.1.5 | bin10.fa_assembly.RAST.CDS.735 | -
Nicotinate D-ribonucleotide:diphosphate phosphoribosyltransferase | PPi + Nicotinate ribonucleotide <-> PRPP + Niacin | cytosol | 2.4.2.11 | bin10.fa_assembly.RAST.CDS.1963_mRNA and bin10.fa_assembly.RAST.CDS.1963 | -
Nicotinate-nucleotide:pyrophosphate phosphoribosyltransferase (carboxylating) | H+ + PRPP + Quinolinate -> CO2 + PPi + Nicotinate ribonucleotide | cytosol | 2.4.2.19 | bin10.fa_assembly.RAST.CDS.775 and bin10.fa_assembly.RAST.CDS.775_mRNA | -
nicotinic acid mononucleotide pyrophosphorylase | H2O + ATP + PRPP + Niacin -> ADP + Phosphate + PPi + H+ + Nicotinate ribonucleotide | cytosol | 6.3.4.21, 2.4.2.11 | bin10.fa_assembly.RAST.CDS.1963_mRNA and bin10.fa_assembly.RAST.CDS.1963 | -
Nicotinamide amidohydrolase | H2O + Nicotinamide -> NH3 + Niacin | cytosol | 3.5.1.4, 3.5.1.19 | bin10.fa_assembly.RAST.CDS.1961_mRNA and bin10.fa_assembly.RAST.CDS.1961 | -
ATP:nicotinamide-nucleotide adenylyltransferase | ATP + Nicotinamide ribonucleotide -> NAD + PPi | cytosol | 2.7.7.18, 2.7.7.1 | bin10.fa_assembly.RAST.CDS.168_mRNA and bin10.fa_assembly.RAST.CDS.168 | -
ATP:NAD+ 2'-phosphotransferase | ATP + NAD <-> NADP + ADP + H+ | cytosol | 2.7.1.23 | bin10.fa_assembly.RAST.CDS.711 and bin10.fa_assembly.RAST.CDS.711_mRNA | -
L-aspartate:oxygen oxidoreductase | O2 + L-Aspartate -> H2O2 + H+ + Iminoaspartate | cytosol | 1.4.3.16 | bin10.fa_assembly.RAST.CDS.774_mRNA and bin10.fa_assembly.RAST.CDS.774 | -
glycerone phosphate:iminosuccinate alkyltransferase (cyclizing) | Glycerone-phosphate + Iminoaspartate -> 2 H2O + Phosphate + Quinolinate | cytosol | 2.5.1.72 | bin10.fa_assembly.RAST.CDS.1019_mRNA and bin10.fa_assembly.RAST.CDS.1019 | -
L-aspartate:NAD+ oxidoreductase (deaminating) | NAD + L-Aspartate -> NADH + 2 H+ + Iminoaspartate | cytosol | 1.4.1.21 | - | -

Genes: bin10.fa_assembly.RAST.CDS.1019_mRNA, bin10.fa_assembly.RAST.CDS.1019, bin10.fa_assembly.RAST.CDS.735, bin10.fa_assembly.RAST.CDS.1462, bin10.fa_assembly.RAST.CDS.775, bin10.fa_assembly.RAST.CDS.775_mRNA, bin10.fa_assembly.RAST.CDS.1961_mRNA, bin10.fa_assembly.RAST.CDS.1961, bin10.fa_assembly.RAST.CDS.168_mRNA, bin10.fa_assembly.RAST.CDS.168, bin10.fa_assembly.RAST.CDS.1963_mRNA, bin10.fa_assembly.RAST.CDS.1963, bin10.fa_assembly.RAST.CDS.711, bin10.fa_assembly.RAST.CDS.711_mRNA, bin10.fa_assembly.RAST.CDS.774_mRNA, bin10.fa_assembly.RAST.CDS.774